Propanoate metabolism in Ralstonia pickettii 12J
Subsystem of EMBL GEMs Ralstonia pickettii 12J, a genome-scale metabolic model of Ralstonia pickettii 12J. It holds 3 reactions and 7 genes.
The model file names no subsystems; reactions are grouped by the subsystem or pathway that their identifiers have in BiGG, VMH, KEGG or MetaCyc, so a group may be only a fragment of its pathway.

- ATP + CoA + Propionate (n-C3:0) => AMP + Propanoyl-CoA + Diphosphate in the cytosol. Acetyl-CoA synthase (propionate) (EC 6.2.1.17), encoded by WP_012430102.1 or WP_012430604.1 or WP_012435055.1.
- ATP + Bicarbonate + Propanoyl-CoA => ADP + H+ + (S)-Methylmalonyl-CoA + Phosphate in the cytosol. Propionyl-CoA carboxylase (EC 6.4.1.3), encoded by WP_009239267.1 and WP_009241152.1.
- CoA + NAD+ + (S)-Methylmalonate semialdehyde => CO2 + NADH + Propanoyl-CoA in the cytosol. (S)-Methylmalonate semialdehyde:NAD+ oxidoreductase (CoA-propanoylating) (EC 1.2.1.27), encoded by WP_012430103.1 or WP_012430307.1.

Genes: WP_012430102.1, WP_012430604.1, WP_012435055.1, WP_012430103.1, WP_012430307.1, WP_009239267.1, WP_009241152.1